376_genome (pavan-kumar-s/community_modelling): glucosinolate biosynthesis from tyrosine
Organism: an organism or community that the file does not name
7 reactions and 4 genes.

1. L-Cysteine hydrogen-sulfide-lyase (deaminating; pyruvate-forming) (rxn00566_c0), EC 4.4.1.13, 4.4.1.6, 4.4.1.8
   H2O + L-Cysteine -> Pyruvate + H+ + NH3 + H2S  (cytosol)
   Genes: NODE_1_1517987_1516686 or NODE_2_1080454_1079300 or NODE_6_289448_290605 or NODE_7_21179_22393

2. L-Cystine L-Cysteine-lyase (deaminating) (rxn01735_c0), EC 4.4.1.13, 4.4.1.6, 4.4.1.8
   H2O + L-Cystine <-> Pyruvate + NH3 + Thiocysteine  (cytosol)
   Genes: NODE_1_1517987_1516686 or NODE_2_1080454_1079300 or NODE_6_289448_290605 or NODE_7_21179_22393

3. Cystathionine L-homocysteine-lyase (deaminating) (rxn00950_c0), EC 4.4.1.13, 4.4.1.6, 4.4.1.8
   H2O + Cystathionine -> Pyruvate + NH3 + Homocysteine  (cytosol)
   Genes: NODE_1_1517987_1516686 or NODE_2_1080454_1079300 or NODE_6_289448_290605 or NODE_7_21179_22393

4. Selenocystathionine L-homocysteine-lyase (deaminating) (rxn03379_c0), EC 4.4.1.13, 4.4.1.6, 4.4.1.8
   H2O + Selenocystathionine -> Pyruvate + NH3 + Selenohomocysteine  (cytosol)
   Genes: NODE_1_1517987_1516686 or NODE_2_1080454_1079300 or NODE_6_289448_290605 or NODE_7_21179_22393

5. S-Alkyl-L-cysteine alkylthiol-lyase (deaminating) (rxn06282_c0), EC 4.4.1.13, 4.4.1.6, 4.4.1.8
   H+ + H2O + S-Alkyl-L-cysteine -> Pyruvate + NH3 + Alkyl thiol  (cytosol)
   Genes: NODE_1_1517987_1516686 or NODE_2_1080454_1079300 or NODE_6_289448_290605 or NODE_7_21179_22393

6. RS-CH2-CH(NH3+)COO- thiol-lyase (deaminating) (rxn06404_c0), EC 4.4.1.13, 4.4.1.6, 4.4.1.8
   H+ + H2O + S-Aryl-L-cysteine -> Pyruvate + NH3 + RSH  (cytosol)
   Genes: NODE_1_1517987_1516686 or NODE_2_1080454_1079300 or NODE_6_289448_290605 or NODE_7_21179_22393

7. L-cystathionine L-homocysteine-lyase (deaminating; pyruvate-forming) (rxn15166_c0), EC 4.4.1.13, 4.4.1.6, 4.4.1.8
   H2O + (2R)-2-azaniumyl-4-{[(2R)-2-azaniumyl-2-carboxylatoethyl]sulfanyl}butanoate -> Pyruvate + NH3 + Homocysteine  (cytosol)
   Genes: NODE_1_1517987_1516686 or NODE_2_1080454_1079300 or NODE_6_289448_290605 or NODE_7_21179_22393

Genes: NODE_1_1517987_1516686, NODE_2_1080454_1079300, NODE_6_289448_290605, NODE_7_21179_22393